A KEGG organism pathway
Organism: Shigella flexneri Shi06HN006 (serotype Yv) (Prokaryotes > Bacteria > Enterobacteria > Shigella)
The steps and any description are KEGG's general ones. This genome's genes are matched to them by orthology.

[Reaction sequence 1]
Step 1: L-Valine <=> 3-Methyl-2-oxobutanoic acid. L-Valine + 2-Oxoglutarate <=> 3-Methyl-2-oxobutanoic acid + L-Glutamate (R01214, EC 2.6.1.42). Catalysed by branched-chain amino acid aminotransferase: SFyv_5560.
Step 2: 3-Methyl-2-oxobutanoic acid => 2-Dehydropantoate. 5,10-Methylenetetrahydrofolate + 3-Methyl-2-oxobutanoic acid + H2O <=> Tetrahydrofolate + 2-Dehydropantoate (R01226, EC 2.1.2.11). Catalysed by 3-methyl-2-oxobutanoate hydroxymethyltransferase: SFyv_0176.
Step 3: 2-Dehydropantoate <=> (R)-Pantoate. (R)-Pantoate + NADP+ <=> 2-Dehydropantoate + NADPH + H+ (R02472, EC 1.1.1.169). Catalysed by 2-dehydropantoate 2-reductase: SFyv_0488.
Step 4: New starting compound: L-Aspartate => beta-Alanine. L-Aspartate <=> beta-Alanine + CO2 (R00489, EC 4.1.1.11). Catalysed by aspartate 1-decarboxylase: SFyv_0171.
Step 5: (R)-Pantoate + beta-Alanine => Pantothenate. ATP + (R)-Pantoate + beta-Alanine <=> AMP + Diphosphate + Pantothenate (R02473, EC 6.3.2.1). Catalysed by pantoate--beta-alanine ligase: SFyv_0175.

[Reaction sequence 2]
Step 1: Pantothenate => D-4'-Phosphopantothenate. ATP + Pantothenate <=> ADP + D-4'-Phosphopantothenate (R03018, EC 2.7.1.33). Catalysed by type I pantothenate kinase: SFyv_5868.
Step 2: D-4'-Phosphopantothenate => (R)-4'-Phosphopantothenoyl-L-cysteine. CTP + D-4'-Phosphopantothenate + L-Cysteine <=> CMP + Diphosphate + (R)-4'-Phosphopantothenoyl-L-cysteine (R04231, EC 6.3.2.5). Catalysed by phosphopantothenoylcysteine decarboxylase / phosphopantothenate---cysteine ligase: SFyv_5320.
Step 3: (R)-4'-Phosphopantothenoyl-L-cysteine => Pantetheine 4'-phosphate. (R)-4'-Phosphopantothenoyl-L-cysteine <=> Pantetheine 4'-phosphate + CO2 (R03269, EC 4.1.1.36). Catalysed by phosphopantothenoylcysteine decarboxylase / phosphopantothenate---cysteine ligase: SFyv_5320.
Step 4: Pantetheine 4'-phosphate <=> Dephospho-CoA. ATP + Pantetheine 4'-phosphate <=> Diphosphate + Dephospho-CoA (R03035, EC 2.7.7.3). Catalysed by pantetheine-phosphate adenylyltransferase: SFyv_5313.
Step 5: Dephospho-CoA => CoA. ATP + Dephospho-CoA <=> ADP + CoA (R00130, EC 2.7.1.24). Catalysed by dephospho-CoA kinase: SFyv_0129.

[Further reactions]
  Pantetheine 4'-phosphate <=> Dephospho-CoA. Dephospho-CoA + H2O <=> Pantetheine 4'-phosphate + AMP (R03036, EC 3.6.1.9). Catalysed by nucleoside triphosphate diphosphatase: SFyv_4057.
  CoA + Apo-[acyl-carrier protein] => Acyl-carrier protein + Adenosine 3',5'-bisphosphate. CoA + Apo-[acyl-carrier protein] <=> Adenosine 3',5'-bisphosphate + Acyl-carrier protein (R01625, EC 2.7.8.7, 2.7.8.-). Catalysed by holo-[acyl-carrier protein] synthase: SFyv_3805; enterobactin synthetase component D / holo-[acyl-carrier protein] synthase: SFyv_0677; 4'-phosphopantetheinyl transferase: SFyv_5040.
  Acyl-carrier protein => Pantetheine 4'-phosphate + Apo-[acyl-carrier protein]. Acyl-carrier protein + H2O <=> Pantetheine 4'-phosphate + Apo-[acyl-carrier protein] (R01623, EC 3.1.4.14). Catalysed by acyl carrier protein phosphodiesterase: SFyv_0461.
  Pyruvate => (S)-2-Acetolactate. (S)-2-Acetolactate + CO2 <=> 2 Pyruvate (R00226, EC 2.2.1.6). Catalysed by acetolactate synthase I/II/III large subunit: SFyv_0096, SFyv_5478, SFyv_5558; acetolactate synthase I/III small subunit: SFyv_0097, SFyv_5480; acetolactate synthase II small subunit: SFyv_5559.
  (S)-2-Acetolactate => (R)-2,3-Dihydroxy-3-methylbutanoate. (R)-2,3-Dihydroxy-3-methylbutanoate + NADP+ <=> (S)-2-Acetolactate + NADPH + H+ (R04439, EC 1.1.1.86). Catalysed by ketol-acid reductoisomerase: SFyv_5565.
  (R)-2,3-Dihydroxy-3-methylbutanoate => 3-Methyl-2-oxobutanoic acid. (R)-2,3-Dihydroxy-3-methylbutanoate <=> 3-Methyl-2-oxobutanoic acid + H2O (R04441, EC 4.2.1.9). Catalysed by dihydroxy-acid dehydratase: SFyv_5561.
  5,6-Dihydrouracil <=> Uracil. 5,6-Dihydrouracil + NAD+ <=> Uracil + NADH + H+ (R00977, EC 1.3.1.1). Catalysed by dihydropyrimidine dehydrogenase (NAD+) subunit PreT: SFyv_3239; dihydropyrimidine dehydrogenase (NAD+) subunit PreA: SFyv_3242.
  Pantetheine => Pantetheine 4'-phosphate. ATP + Pantetheine <=> ADP + Pantetheine 4'-phosphate (R02971, EC 2.7.1.33). Catalysed by type I pantothenate kinase: SFyv_5868.
  N-((R)-Pantothenoyl)-L-cysteine => (R)-4'-Phosphopantothenoyl-L-cysteine. ATP + N-((R)-Pantothenoyl)-L-cysteine <=> ADP + (R)-4'-Phosphopantothenoyl-L-cysteine (R04391, EC 2.7.1.33). Catalysed by type I pantothenate kinase: SFyv_5868.

This pathway is Pantothenate and CoA biosynthesis - Shigella flexneri Shi06HN006 (serotype Yv).
KEGG pathway sfs00770
Class: Metabolism > Metabolism of cofactors and vitamins

[Modules complete in this genome]
  Valine/isoleucine biosynthesis, pyruvate => valine / 2-oxobutanoate => isoleucine (M00019)
  Pantothenate biosynthesis, valine/L-aspartate => pantothenate (M00119)
  Coenzyme A biosynthesis, pantothenate => CoA (M00120)
